Starch and sucrose metabolism in Faecalibacterium prausnitzii A2 165
Subsystem of EMBL GEMs Faecalibacterium prausnitzii A2 165, a genome-scale metabolic model of Faecalibacterium prausnitzii A2 165. It holds 3 reactions and 3 genes.
The model file names no subsystems; reactions are grouped by the subsystem or pathway that their identifiers have in BiGG, VMH, KEGG or MetaCyc, so a group may be only a fragment of its pathway.

reaction | equation | compartment | EC | gene rule | PMID
BGLA: Beta-glucosidase | H2O + Cellobiose → 2 D-Glucose | cytosol | 3.2.1.74 | WP_005932616.1 | -
BGLK: Beta-glucoside kinase | ATP + H2O + Cellobiose → ADP + D-Glucose 6-phosphate + D-Glucose + H+ | cytosol | - | WP_035393729.1 | -
MALT: Alpha glucosidase | H2O + Maltose → 2 D-Glucose | cytosol | 3.2.1.20 | WP_035394323.1 | -

Genes: WP_005932616.1, WP_035393729.1, WP_035394323.1